# Porphyrin metabolism - Bordetella sp. J329
KEGG pathway boj00860
Organism: Bordetella sp. J329 (Prokaryotes > Bacteria > Betaproteobacteria > Bordetella)
Derived from the reference map by orthology, which does not show that the pathway is active here.
Class: Metabolism > Metabolism of cofactors and vitamins

Heme biosynthesis, plants and bacteria, glutamate => heme (module M00121, complete in this genome):
1) L-Glutamate => L-Glutamyl-tRNA(Glu). tRNA(Glu) + L-Glutamate + ATP <=> L-Glutamyl-tRNA(Glu) + Diphosphate + AMP (R05578, EC 6.1.1.17). Catalysed by glutamyl-tRNA synthetase: CBF45_00770.
2) L-Glutamyl-tRNA(Glu) => (S)-4-Amino-5-oxopentanoate. L-Glutamyl-tRNA(Glu) + NADPH + H+ <=> (S)-4-Amino-5-oxopentanoate + tRNA(Glu) + NADP+ (R04109, EC 1.2.1.70). Catalysed by glutamyl-tRNA reductase: CBF45_00495.
3) (S)-4-Amino-5-oxopentanoate => 5-Aminolevulinate. 5-Aminolevulinate <=> (S)-4-Amino-5-oxopentanoate (R02272, EC 5.4.3.8). Catalysed by glutamate-1-semialdehyde 2,1-aminomutase: CBF45_00650.
4) 5-Aminolevulinate => Porphobilinogen. 2 5-Aminolevulinate <=> Porphobilinogen + 2 H2O (R00036, EC 4.2.1.24). Catalysed by porphobilinogen synthase: CBF45_16155.
5) Porphobilinogen => Hydroxymethylbilane. 4 Porphobilinogen + H2O <=> Hydroxymethylbilane + 4 Ammonia (R00084, EC 2.5.1.61). Catalysed by hydroxymethylbilane synthase: CBF45_05100.
6) Hydroxymethylbilane => Uroporphyrinogen III. Hydroxymethylbilane <=> Uroporphyrinogen III + H2O (R03165, EC 4.2.1.75). Catalysed by uroporphyrinogen-III synthase: CBF45_05105.
7) Uroporphyrinogen III => Coproporphyrinogen III. Uroporphyrinogen III <=> Coproporphyrinogen III + 4 CO2 (R03197, EC 4.1.1.37). Catalysed by uroporphyrinogen decarboxylase: CBF45_01380.
8) Coproporphyrinogen III => Protoporphyrinogen IX. Coproporphyrinogen III + Oxygen <=> Protoporphyrinogen IX + 2 CO2 + 2 H2O (R03220, EC 1.3.3.3). Catalysed by coproporphyrinogen III oxidase: CBF45_04605.
9) Protoporphyrinogen IX => Protoporphyrin. Protoporphyrinogen IX + 3 Quinone <=> Protoporphyrin + 3 Hydroquinone (R09489, EC 1.3.5.3). Catalysed by menaquinone-dependent protoporphyrinogen oxidase: CBF45_14720.
10) Protoporphyrin => Heme. Protoporphyrin + Fe2+ <=> Heme + 2 H+ (R00310, EC 4.98.1.1). Catalysed by protoporphyrin/coproporphyrin ferrochelatase: CBF45_04385.

Siroheme biosynthesis, glutamyl-tRNA => siroheme (module M00846, complete in this genome):
1) L-Glutamyl-tRNA(Glu) => (S)-4-Amino-5-oxopentanoate. Reaction R04109 (CBF45_00495), as in step 2 of module M00121.
2) (S)-4-Amino-5-oxopentanoate => 5-Aminolevulinate. Reaction R02272 (CBF45_00650), as in step 3 of module M00121.
3) 5-Aminolevulinate => Porphobilinogen. Reaction R00036 (CBF45_16155), as in step 4 of module M00121.
4) Porphobilinogen => Hydroxymethylbilane. Reaction R00084 (CBF45_05100), as in step 5 of module M00121.
5) Hydroxymethylbilane => Uroporphyrinogen III. Reaction R03165 (CBF45_05105), as in step 6 of module M00121.
6) Uroporphyrinogen III => Precorrin 2. 2 S-Adenosyl-L-methionine + Uroporphyrinogen III <=> 2 S-Adenosyl-L-homocysteine + Precorrin 2 (R03194, EC 2.1.1.107). Catalysed by uroporphyrin-III C-methyltransferase / precorrin-2 dehydrogenase / sirohydrochlorin ferrochelatase: CBF45_14430; uroporphyrin-III C-methyltransferase: CBF45_05110.
7) Precorrin 2 => Sirohydrochlorin. Precorrin 2 + NAD+ <=> Sirohydrochlorin + NADH + H+ (R03947, EC 1.3.1.76). Catalysed by uroporphyrin-III C-methyltransferase / precorrin-2 dehydrogenase / sirohydrochlorin ferrochelatase: CBF45_14430.
8) Sirohydrochlorin => Siroheme. Siroheme + 2 H+ <=> Fe2+ + Sirohydrochlorin (R02864, EC 4.99.1.4). Catalysed by uroporphyrin-III C-methyltransferase / precorrin-2 dehydrogenase / sirohydrochlorin ferrochelatase: CBF45_14430.

Further reactions:
  Hydrogenobyrinate a,c diamide => Cob(II)yrinate a,c diamide. Hydrogenobyrinate a,c diamide + Cobalt ion + ATP + H2O <=> Cob(II)yrinate a,c diamide + Orthophosphate + ADP + H+ (R05227, EC 6.6.1.2). Catalysed by cobaltochelatase CobN: CBF45_12595.
  Coproporphyrin III => Fe-coproporphyrin III. Fe-coproporphyrin III + 2 H+ <=> Coproporphyrin III + Fe2+ (R11329, EC 4.99.1.9). Catalysed by protoporphyrin/coproporphyrin ferrochelatase: CBF45_04385.
  Uroporphyrinogen I => Coproporphyrinogen I. Uroporphyrinogen I <=> Coproporphyrinogen I + 4 CO2 (R04972, EC 4.1.1.37). Catalysed by uroporphyrinogen decarboxylase: CBF45_01380.
  Fe2+ => Fe3+. Oxygen + 4 Fe2+ + 4 H+ <=> 4 Fe3+ + 2 H2O (R00078, EC 1.16.3.1). Catalysed by bacterioferritin: CBF45_00355, CBF45_13180.
  Heme => Heme O. Heme + H2O + trans,trans-Farnesyl diphosphate <=> Heme O + Diphosphate (R07411, EC 2.5.1.141). Catalysed by heme o synthase: CBF45_00565, CBF45_15415.
  Heme => Biliverdin-IX-delta + Fe2+. Heme + 3 Reduced acceptor + 3 Oxygen <=> Biliverdin-IX-delta + CO + Fe2+ + 3 Acceptor + 3 H2O (R11816, EC 1.14.99.58). Catalysed by heme oxygenase (biliverdin-IX-beta and delta-forming): CBF45_11590.
  Heme => Biliverdin-IX-beta + Fe2+. Heme + 3 Reduced acceptor + 3 Oxygen <=> Biliverdin-IX-beta + CO + Fe2+ + 3 Acceptor + 3 H2O (R11817, EC 1.14.99.58). Catalysed by heme oxygenase (biliverdin-IX-beta and delta-forming): CBF45_11590.

Modules complete in this genome:
  Heme biosynthesis, plants and bacteria, glutamate => heme (M00121)
  Siroheme biosynthesis, glutamyl-tRNA => siroheme (M00846)
